One subsystem of Path2Models BMID000000140927, a genome-scale metabolic model of Streptococcus pyogenes serotype M2 (strain MGAS10270): 6 reactions and 19 genes.
The model assigns no subsystems; reactions are grouped by the KEGG pathway of their KEGG reaction, so a group may be only a fragment of its pathway. Arrows are two-way because the pipeline did not curate directions.

- 2 H(+) + succinate(2-) + NADPH <-> 4-oxobutanoate + H2O + NADP(+) in the intracellular. Succinate-semialdehyde:NADP+ oxidoreductase (EC 1.2.1.16, 1.2.1.79), encoded by MGAS10270_Spy0903 or MetaCyc_GHYF_958_MONOMER.
- 2 H(+) + NADH(2-) + succinate(2-) <-> 4-oxobutanoate + H2O + NAD(+) in the intracellular. Succinate-semialdehyde:NAD+ oxidoreductase (EC 1.2.1.16, 1.2.1.24), encoded by MGAS10270_Spy0903.
- 3,4-dihydroxyphenylethyleneglycol + NAD(+) <-> H(+) + NADH(2-) + 3,4-dihydroxymandelaldehyde in the intracellular. 3,4-dihydroxyphenylethyleneglycol:NAD+ oxidoreductase (EC 1.1.1.1), encoded by MGAS10270_Spy0042 or MGAS10270_Spy0043 or MGAS10270_Spy0950 or MetaCyc_GHYF_74_MONOMER or MetaCyc_GHYF_75_MONOMER.
- H(+) + NADH(2-) + (4-hydroxyphenyl)acetaldehyde <-> 2-(4-hydroxyphenyl)ethanol + NAD(+) in the intracellular. 4-Hydroxyphenylethanol:NAD+ oxidoreductase (EC 1.1.1.1, 1.1.1.90), encoded by MetaCyc_GHYF_74_MONOMER or MetaCyc_GHYF_75_MONOMER.
- H(+) + CoA + p-Hydroxyphenylacetylglycine <-> glycine + 4-Hydroxyphenylacetyl-CoA in the intracellular. R04777 (EC 2.3.1.-), encoded by MGAS10270_Spy0980 or MGAS10270_Spy1289 or MGAS10270_Spy1375 or MGAS10270_Spy1542 or MGAS10270_Spy1768 or MGAS10270_Spy1858.
- H(+) + S-adenosyl-L-homocysteine + Hordenine <-> S-adenosyl-L-methionine + N-methyltyraminium in the intracellular. R03943 (EC 2.1.1.-), encoded by MGAS10270_Spy0263 or MGAS10270_Spy0562 or MGAS10270_Spy1071 or MGAS10270_Spy1204 or MGAS10270_Spy1220 or MGAS10270_Spy1283.

Subsystem: Tyrosine metabolism